Cardiolipin Biosynthesis CL(11:0/i-18:0/18:2(9Z,11Z)/25:0) (SMP0262968)

Organism: Mus musculus
Category: Metabolite Pathway / Metabolic

Summary
Cardiolipin (CL) is an important component of the inner mitochondrial membrane where it constitutes about 20% of the total lipid composition. It is essential for the optimal function of numerous enzymes that are involved in mitochondrial energy metabolism (Wikipedia). Cardiolipin biosynthesis occurs mainly in the mitochondria, but there also exists an alternative synthesis route for CDP-diacylglycerol that takes place in the endoplasmic reticulum. This second route may supplement this pathway. All membrane-localized enzymes are coloured dark green in the image. First, dihydroxyacetone phosphate (or glycerone phosphate) from glycolysis is used by the cytosolic enzyme glycerol-3-phosphate dehydrogenase [NAD(+)] to synthesize sn-glycerol 3-phosphate. Second, the mitochondrial outer membrane enzyme glycerol-3-phosphate acyltransferase esterifies an acyl-group to the sn-1 position of sn-glycerol 3-phosphate to form 1-acyl-sn-glycerol 3-phosphate (lysophosphatidic acid or LPA). Third, the enzyme 1-acyl-sn-glycerol-3-phosphate acyltransferase converts LPA into phosphatidic acid (PA or 1,2-diacyl-sn-glycerol 3-phosphate) by esterifying an acyl-group to the sn-2 position of the glycerol backbone. PA is then transferred to the inner mitochondrial membrane to continue cardiolipin synthesis. Fourth, magnesium-dependent phosphatidate cytidylyltransferase catalyzes the conversion of PA into CDP-diacylglycerol. Fifth, CDP-diacylglycerol--glycerol-3-phosphate 3-phosphatidyltransferase synthesizes phosphatidylglycerophosphate (PGP). Sixth, phosphatidylglycerophosphatase and protein-tyrosine phosphatase dephosphorylates PGP to form phosphatidylglycerol (PG). Last, cardiolipin synthase catalyzes the synthesis of cardiolipin by transferring a phosphatidyl group from a second CDP-diacylglycerol to PG. It requires a divalent metal cation cofactor.

References
PMID 3027100, PMID 3755721, PMID 3015943, PMID 1721057, PMID 16682971, PMID 16141072